iHsaEC21 (MSBIDynamics/HMPV-Host-VBOF): palmitate biosynthesis I (animals and fungi)
Organism: an organism or community that the file does not name
11 reactions and 3 genes.
The model file names no subsystems; reactions are grouped by the subsystem or pathway that their identifiers have in BiGG, VMH, KEGG or MetaCyc, so a group may be only a fragment of its pathway.

- a (2E)-but-2-enoyl-[acp] + NADPH + H+ <=> a butanoyl-[acp] + Nicotinamide adenine dinucleotide phosphate in the CCO-CYTOSOL. RXN-9515 (EC 1.3.1.10, 1.3.1.39), encoded by MECR.
- a butanoyl-[acp] + Malonyl-CoA + H+ <=> CO2 + a 3-oxohexanoyl-[acp] + Coenzyme A in the CCO-CYTOSOL. RXN-9648 (EC 2.3.1.41), encoded by OXSM.
- NADPH + a (2E)-dec-2-enoyl-[acp] + H+ <=> a decanoyl-[acp] + Nicotinamide adenine dinucleotide phosphate in the CCO-CYTOSOL. RXN-9530 (EC 1.3.1.10, 1.3.1.39), encoded by MECR.
- a decanoyl-[acp] + Malonyl-CoA + H+ <=> CO2 + a 3-oxododecanoyl-[acp] + Coenzyme A in the CCO-CYTOSOL. RXN-9652 (EC 2.3.1.41), encoded by OXSM.
- a (2E)-dodec-2-enoyl-[acp] + NADPH + H+ <=> a dodecanoyl-[acp] + Nicotinamide adenine dinucleotide phosphate in the CCO-CYTOSOL. RXN-9534 (EC 1.3.1.10, 1.3.1.39), encoded by MECR.
- a dodecanoyl-[acp] + Malonyl-CoA + H+ <=> CO2 + a 3-oxotetradecanoyl-[acp] + Coenzyme A in the CCO-CYTOSOL. RXN-9653 (EC 2.3.1.41), encoded by OXSM.
- a (2E)-hex-2-enoyl-[acp] + NADPH + H+ <=> a hexanoyl-[acp] + Nicotinamide adenine dinucleotide phosphate in the CCO-CYTOSOL. RXN-9521 (EC 1.3.1.10, 1.3.1.39), encoded by MECR.
- a hexanoyl-[acp] + Malonyl-CoA + H+ <=> CO2 + a 3-oxooctanoyl-[acp] + Coenzyme A in the CCO-CYTOSOL. RXN-9650 (EC 2.3.1.41), encoded by OXSM.
- NADPH + a (2E)-tetradec-2-enoyl-[acp] + H+ <=> a myristoyl-[acp] + Nicotinamide adenine dinucleotide phosphate in the CCO-CYTOSOL. RXN-9538 (EC 1.3.1.10, 1.3.1.39), encoded by MECR.
- NADPH + a (2E)-oct-2-enoyl-[acp] + H+ <=> an octanoyl-[acp] + Nicotinamide adenine dinucleotide phosphate in the CCO-CYTOSOL. RXN-9526 (EC 1.3.1.10, 1.3.1.39), encoded by MECR and NDUFAB1.
- an octanoyl-[acp] + Malonyl-CoA + H+ <=> CO2 + a 3-oxodecanoyl-[acp] + Coenzyme A in the CCO-CYTOSOL. RXN-9651 (EC 2.3.1.41), encoded by OXSM and NDUFAB1.

Genes: MECR, OXSM, NDUFAB1